Dioxin degradation in Leuconostoc mesenteroides subsp. mesenteroides J18
Subsystem of Path2Models BMID000000141927, a genome-scale metabolic model of Leuconostoc mesenteroides subsp. mesenteroides J18. It holds 2 reactions and 2 genes.
The model assigns no subsystems; reactions are grouped by the KEGG pathway of their KEGG reaction, so a group may be only a fragment of its pathway. Arrows are two-way because the pipeline did not curate directions.

- H(+) + NADH(2-) + acetyl-CoA(4-) ⇌ CoA + acetaldehyde + NAD(+) in the intracellular. acetaldehyde:NAD+ oxidoreductase (CoA-acetylating) (EC 1.2.1.10), encoded by MI1_00600.
- (3E)-2-oxohex-3-enedioate ⇌ (3E)-2-oxohex-3-enedioate in the intracellular. R03966 (EC 5.3.2.-, 5.3.2.6), encoded by MI1_02910.

Genes: MI1_02910, MI1_00600